# De Novo Triacylglycerol Biosynthesis TG(20:0/14:0/24:1(15Z)) (SMP0018873, PW019748)

Organism: Homo sapiens
Category: Metabolite Pathway / Metabolic

## Reactions
1. NADH + Dihydroxyacetone phosphate + Hydrogen Ion => NAD + Glycerol 3-phosphate; catalysed by Glycerol-3-phosphate dehydrogenase [NAD(+)], cytoplasmic (GPD1)
2. Eicosanoyl-CoA + Glycerol 3-phosphate => Coenzyme A + LPA(20:0/0:0); catalysed by Glycerol-3-phosphate acyltransferase 1, mitochondrial (GPAM)
3. LPA(20:0/0:0) + Tetradecanoyl-CoA => Coenzyme A + PA(20:0/14:0); catalysed by 1-acyl-sn-glycerol-3-phosphate acyltransferase alpha (AGPAT1)
4. Water + PA(20:0/14:0) => DG(20:0/14:0/0:0) + Phosphate; catalysed by Phosphatidate phosphatase LPIN1 (LPIN1)
5. Nervonoyl-CoA + DG(20:0/14:0/0:0) => Coenzyme A + TG(20:0/14:0/24:1(15Z)); catalysed by Diacylglycerol O-acyltransferase 1 (DGAT1)

## Linked pathways
Glycolysis via Dihydroxyacetone phosphate

## Proteins
Glycerol-3-phosphate acyltransferase 1, mitochondrial (GPAM, Q9HCL2); Glycerol-3-phosphate dehydrogenase [NAD(+)], cytoplasmic (GPD1, P21695); 1-acyl-sn-glycerol-3-phosphate acyltransferase alpha (AGPAT1, Q99943); Diacylglycerol O-acyltransferase 1 (DGAT1, O75907); Phosphatidate phosphatase LPIN1 (LPIN1, Q14693)

## Metabolites
Coenzyme A; DG(20:0/14:0/0:0); Dihydroxyacetone phosphate; Eicosanoyl-CoA; Glycerol 3-phosphate; Hydrogen Ion; LPA(20:0/0:0); NAD; NADH; Nervonoyl-CoA; PA(20:0/14:0); Phosphate; TG(20:0/14:0/24:1(15Z)); Tetradecanoyl-CoA; Water

## Summary
A triglyceride (TG, triacylglycerol, TAG, or triacylglyceride) is an ester derived from glycerol and three fatty acids. Triglycerides are the main constituents of body fat in humans and other animals, as well as vegetable fat. They are also present in the blood to enable the bidirectional transference of adipose fat and blood glucose from the liver, and are a major component of human skin oils. (Wikipedia) De novo biosynthesis of triglycerides is also known as the phosphatidic acid pathway, and it is mainly associated with the liver and adipose tissue. All membrane-localized enzymes are coloured dark green in the image. First, dihydroxyacetone phosphate (or glycerone phosphate) from glycolysis is used by the cytosolic enzyme glycerol-3-phosphate dehydrogenase [NAD(+)] to synthesize sn-glycerol 3-phosphate. Second, the mitochondrial outer membrane enzyme glycerol-3-phosphate acyltransferase esterifies an acyl-group to the sn-1 position of sn-glycerol 3-phosphate to form 1-acyl-sn-glycerol 3-phosphate (lysophosphatidic acid or LPA). The next three steps are localized to the endoplasmic reticulum membrane. The enzyme 1-acyl-sn-glycerol-3-phosphate acyltransferase converts LPA into phosphatidic acid (1,2-diacyl-sn-glycerol 3-phosphate) by esterifying an acyl-group to the sn-2 position of the glycerol backbone. Next, magnesium-dependent phosphatidate phosphatase catalyzes the conversion of phosphatidic acid into diacylglycerol. Last, the enzyme diacylglycerol O-acyltransferase synthesizes triacylglycerol from diacylglycerol and a fatty acyl-CoA.

## References
PMID 18238778, PMID 21873652, PMID 16214399, PMID 8944226, PMID 24549054, PMID 7772607, PMID 14702039, PMID 17974005